Reactions with no subsystem in Intrasporangium calvum (strain ATCC 23552 / DSM 43043 / JCM 3097 / NBRC 12989 / 7 KIP) (part 1 of 5)
Subsystem of Path2Models BMID000000140455, a genome-scale metabolic model of Intrasporangium calvum (strain ATCC 23552 / DSM 43043 / JCM 3097 / NBRC 12989 / 7 KIP). It holds 775 reactions and 545 genes.

reaction | equation | compartment | EC | gene rule | PMID
Cystathionine L-homocysteine-lyase (deaminating) | H2O + cystathionine <=> homocysteine zwitterion + NH4(+) + pyruvate | intracellular | 4.4.1.8 | Intca_1499 | -
L-glutamate:ferredoxin oxidoreductase (deaminating) | 3 H(+) + NH4(+) + 2 reduced ferredoxin + 2-oxoglutarate <=> 2 oxidized ferredoxin + H2O + L-glutamate | intracellular | 1.4.7.1 | MetaCyc_GH9U_1673_MONOMER | -
hydrogen:ferredoxin oxidoreductase | 2 H(+) + reduced ferredoxin <=> oxidized ferredoxin + H2 | intracellular | 1.12.7.2, 1.12.99.- | MetaCyc_GH9U_410_MONOMER | -
hydrogen:NAD+, ferredoxin oxidoreductase | 5 H(+) + NADH(2-) + 2 reduced ferredoxin <=> 2 oxidized ferredoxin + NAD(+) + 2 H2 | intracellular | 1.12.1.4 | MetaCyc_GH9U_410_MONOMER | -
MNXR57132_i | H(+) + CO(2) + reduced ferredoxin <=> oxidized ferredoxin + H2O + carbon monoxide | intracellular | 1.2.7.4 | MetaCyc_GH9U_118_MONOMER or MetaCyc_GH9U_1099_MONOMER | -
MNXR57577_i | 3 H(+) + 5'-deoxyadenosine + formate + L-methionine zwitterion + 4-amino-2-methyl-5-phosphonatomethylpyrimidine(2-) + carbon monoxide <=> S-adenosyl-L-methionine + 5-amino-1-(5-phosphonato-D-ribosyl)imidazol-3-ium | intracellular | 4.1.99.17 | MetaCyc_GH9U_1424_MONOMER | -
MNXR21572_i | N7-methylguanine527 in 16S rRNA + S-adenosyl-L-homocysteine <=> guanine527 in 16S rRNA + S-adenosyl-L-methionine | intracellular | 2.1.1.170 | MetaCyc_GH9U_3702_MONOMER | -
MNXR24116_i | H(+) + S-adenosyl-L-homocysteine + a [protein]-N5-methyl-L-glutamine <=> S-adenosyl-L-methionine + a [protein]-L-glutamine | intracellular | - | MetaCyc_GH9U_2490_MONOMER | -
MNXR61515_i | an alkylamine + a [protein]-L-glutamine <=> NH4(+) + a protein-N5-alkylglutamine | intracellular | 2.3.2.13 | MetaCyc_GH9U_1533_MONOMER | -
MNXR63351_i | 2 H(+) + H2O + dioxygen + 4-Imidazolone-5-propanoate <=> NH4(+) + formate + 4-oxoglutaramate | intracellular | - | - | -
R09094 | H(+) + formate <=> CO(2) + H2 | intracellular | - | Intca_2199 or Intca_2200 or Intca_2201 or Intca_2202 or MetaCyc_GH9U_3068_MONOMER | -
pyruvate:NAD+ 2-oxidoreductase (CoA-acetylating) | CoA + pyruvate + NAD(+) <=> NADH(2-) + CO(2) + acetyl-CoA(4-) | intracellular | 1.2.1.-, 1.2.1.51, 1.2.4.1, 1.8.1.4, 2.3.1.12 | Intca_0248 or Intca_0249 or Intca_0250 or Intca_1226 or Intca_1366 or Intca_1367 or Intca_2017 or Intca_2059 or Intca_2203 or Intca_3138 or Intca_3139 or MetaCyc_GH9U_2098_MONOMER | -
Acetyl-CoA:carbon-dioxide ligase (ADP-forming) | acetyl-CoA(4-) + Carboxybiotin-carboxyl-carrier protein <=> malonyl-CoA(5-) + Holo-[carboxylase] | intracellular | 6.4.1.2 | Intca_3032 or Intca_1228 | -
biotin-carboxyl-carrier-protein:carbon-dioxide ligase (ADP-forming) | ATP + bicarbonate + Holo-[carboxylase] <=> Carboxybiotin-carboxyl-carrier protein + ADP + phosphate | intracellular | 6.3.4.14 | Intca_1228 or Intca_3032 | -
Tetrahydrosarcinapterin + Acetyl-CoA <=> 5-Methyl-H4SPT + CoA + CO | 5,6,7,8-tetrahydrosarcinapterin + acetyl-CoA(4-) <=> 5-methyltetrahydrosarcinapterin(4-) + CoA + carbon monoxide(1+) | intracellular | 2.3.1.- | Intca_0111 or Intca_0113 | -
MNXR63000_i | H(+) + CoA + H2O + N-acetylglutaminylglutamine <=> acetyl-CoA(4-) + 2 L-glutamine zwitterion | intracellular | - | - | -
MNXR19386_i | CoA + CO(2) + an acetoacetyl-[acp] <=> acetyl-CoA(4-) + a malonyl-[acp] | intracellular | 2.3.1.180 | MetaCyc_GH9U_2102_MONOMER | -
MNXR36778_i | a 3-oxo-cis-vaccenoyl-[acp] + CO(2) + holo-[acyl-carrier protein] <=> a palmitoleoyl-[acp] + a malonyl-[acp] | intracellular | 2.3.1.179 | - | -
MNXR37888_i | H2O + a palmitoleoyl-[acp] <=> H(+) + holo-[acyl-carrier protein] + palmitoleate | intracellular | 3.1.2.14 | - | -
MNXR37890_i | H(+) + cis-vaccenate + holo-[acyl-carrier protein] <=> a cis-vaccenoyl-[acp] + H2O | intracellular | 3.1.2.14 | - | -
MNXR23894_i | H(+) + a cis-vaccen-2-enoyl-[acp] + NADPH <=> a cis-vaccenoyl-[acp] + NADP(+) | intracellular | - | - | -
MNXR20300_i | H(+) + trans-Δ2, cis-Δ4-decadienoyl-CoA + NADPH <=> NADP(+) + trans-dec-2-enoyl-CoA | intracellular | 1.3.1.34 | MetaCyc_GH9U_3438_MONOMER | -
MNXR22954_i | H(+) + NADP(+) + a trans-3-enoyl-CoA <=> a 2-trans-4-cis-dienoyl-CoA + NADPH | intracellular | 1.3.1.34 | MetaCyc_GH9U_3438_MONOMER | -
MNXR22202_i | NADPH + a trans-2,trans-4-dienoyl-CoA <=> NADP(+) + a trans-3-enoyl-CoA | intracellular | 1.3.1.34 | MetaCyc_GH9U_3438_MONOMER | -
MNXR22990_i | H(+) + NADPH + a trans-2,trans-4-dienoyl-CoA <=> a trans-2-enoyl-CoA + NADP(+) | intracellular | 1.3.1.34 | MetaCyc_GH9U_3438_MONOMER | -
MNXR20333_i | H2O + a trans-2-enoyl-CoA <=> a (3S)-3-hydroxyacyl-CoA | intracellular | 4.2.1.17, 4.2.1.74 | MetaCyc_GH9U_263_MONOMER or MetaCyc_GH9U_399_MONOMER or MetaCyc_GH9U_1647_MONOMER or MetaCyc_GH9U_3186_MONOMER or MetaCyc_GH9U_3189_MONOMER or MetaCyc_GH9U_385_MONOMER or MetaCyc_GH9U_595_MONOMER or MetaCyc_GH9U_1267_MONOMER or MetaCyc_GH9U_2438_MONOMER or MetaCyc_GH9U_2643_MONOMER or MetaCyc_GH9U_3266_MONOMER | -
MNXR61444_i | H(+) + NADH(2-) + 3-oxo-fatty acyl-CoA(4-) <=> a (3S)-3-hydroxyacyl-CoA + NAD(+) | intracellular | 1.1.1.211, 1.1.1.35 | MetaCyc_GH9U_1951_MONOMER | -
MNXR20609_i | a (3R)-3-hydroxyacyl-CoA <=> a (3S)-3-hydroxyacyl-CoA | intracellular | 5.1.2.3 | MetaCyc_GH9U_2464_MONOMER | -
2-Propyn-1-al:NAD+ oxidoreductase | H2O + prop-2-ynal + NAD(+) <=> 2 H(+) + NADH(2-) + propynoate | intracellular | 1.2.1.3 | Intca_0294 or Intca_2146 | -
2-Oxoglutarate dehydrogenase complex | CoA + 2-oxoglutarate + NAD(+) <=> NADH(2-) + CO(2) + succinyl-CoA(5-) | intracellular | 1.2.1.52, 1.2.4.2, 1.8.1.4, 2.3.1.61 | Intca_0708 or Intca_0709 or Intca_1226 or Intca_2017 or Intca_2018 or Intca_2203 or Intca_2477 | -
2-oxoglutarate:[dihydrolipoyllysine-residue succinyltransferase]-lipoyllysine 2-oxidoreductase (decarboxylating, acceptor-succinylating) | 2 H(+) + 2-oxoglutarate + Enzyme N6-(lipoyl)lysine <=> CO(2) + [Dihydrolipoyllysine-residue succinyltransferase] S-succinyldihydrolipoyllysine | intracellular | 1.2.4.2 | Intca_0708 or Intca_0709 or Intca_1226 or Intca_2017 or Intca_2018 or Intca_2203 or Intca_2477 | -
RXN-13158.c | NAD(+) + (2R,3S)-3-isopropylmalate(2-) <=> NADH(2-) + CO(2) + 4-methyl-2-oxopentanoate | intracellular | 1.1.1.85 | Intca_2356 or MetaCyc_GH9U_2399_MONOMER | -
MNXR20554_i | (S)-3-methyl-2-oxovalerate + an [apo BCAA dehydrogenase E2 protein] N6-lipoyl-L-lysine <=> [lipoamide acyltransferase] N6-S-[2-methylbutanoyl]dihydrolipoyl-L-lysine + CO(2) | intracellular | 1.2.4.4 | - | -
MNXR37192_i | 2-methylbutanoyl-CoA + an [apo BCAA dehydrogenase E2 protein] N6-dihydrolipoyl-L-lysine <=> [lipoamide acyltransferase] N6-S-[2-methylbutanoyl]dihydrolipoyl-L-lysine + CoA | intracellular | 2.3.1.168 | - | -
(S)-3-methyl-2-oxopentanoate:NAD+ 2-oxidoreductase (CoA-methylbutanoylating) | CoA + (S)-3-methyl-2-oxovalerate + NAD(+) <=> NADH(2-) + CO(2) + 2-methylbutanoyl-CoA | intracellular | 1.2.1.-, 1.2.1.25 | MetaCyc_GH9U_2244_MONOMER | -
MNXR36760_i | an oxidized electron-transfer flavoprotein + 2-methylbutanoyl-CoA <=> a reduced electron-transfer flavoprotein + 2-methylbut-2-enoyl-CoA | intracellular | 1.3.8.5 | - | -
MNXR62994_i | an oxidized electron-transfer flavoprotein + a short-chain 2,3,4-saturated fatty acyl CoA <=> a reduced electron-transfer flavoprotein + a short-chain trans-2,3-dehydroacyl-CoA | intracellular | 1.3.8.1 | MetaCyc_GH9U_1254_MONOMER | -
MNXR20180_i | crotonoyl-CoA(4-) + a reduced electron-transfer flavoprotein <=> an oxidized electron-transfer flavoprotein + butanoyl-CoA | intracellular | 1.3.8.1 | - | -
MNXR61857_i | an oxidized electron-transfer flavoprotein + a 2,3,4-saturated fatty acyl CoA <=> a reduced electron-transfer flavoprotein + a trans-2-enoyl-CoA | intracellular | 1.3.8.- | - | -
MNXR22911_i | H2O + a trans-2-enoyl-CoA <=> a (3R)-3-hydroxyacyl-CoA | intracellular | 4.2.1.119 | MetaCyc_GH9U_263_MONOMER or MetaCyc_GH9U_399_MONOMER or MetaCyc_GH9U_1647_MONOMER or MetaCyc_GH9U_3186_MONOMER or MetaCyc_GH9U_3189_MONOMER | -
MNXR22956_i | a cis-2-enoyl-CoA + H2O <=> a (3R)-3-hydroxyacyl-CoA | intracellular | 4.2.1.17 | MetaCyc_GH9U_263_MONOMER or MetaCyc_GH9U_399_MONOMER or MetaCyc_GH9U_1647_MONOMER or MetaCyc_GH9U_3186_MONOMER or MetaCyc_GH9U_3189_MONOMER or MetaCyc_GH9U_385_MONOMER or MetaCyc_GH9U_595_MONOMER or MetaCyc_GH9U_1267_MONOMER or MetaCyc_GH9U_2438_MONOMER or MetaCyc_GH9U_2643_MONOMER or MetaCyc_GH9U_3266_MONOMER | -
MNXR20332_i | a cis-3-enoyl-CoA <=> a trans-2-enoyl-CoA | intracellular | 5.3.3.8 | MetaCyc_GH9U_1951_MONOMER | -
MNXR62627_i | CoA + 3-oxohexanoyl-CoA <=> acetyl-CoA(4-) + butanoyl-CoA | intracellular | 2.3.1.16 | - | -
MNXR63950_i | CoA + 3-oxo-5,6-dehydrosuberyl-CoA <=> acetyl-CoA(4-) + 2,3-dehydroadipyl-CoA | intracellular | 2.3.1.16, 2.3.1.n11 | MetaCyc_GH9U_386_MONOMER | -
MNXR63951_i | H2O + 2,3-dehydroadipyl-CoA <=> 3-hydroxyadipyl-CoA | intracellular | 4.2.1.17 | MetaCyc_GH9U_263_MONOMER or MetaCyc_GH9U_399_MONOMER or MetaCyc_GH9U_1647_MONOMER or MetaCyc_GH9U_3186_MONOMER or MetaCyc_GH9U_3189_MONOMER or MetaCyc_GH9U_385_MONOMER or MetaCyc_GH9U_595_MONOMER or MetaCyc_GH9U_1267_MONOMER or MetaCyc_GH9U_2438_MONOMER or MetaCyc_GH9U_2643_MONOMER or MetaCyc_GH9U_3266_MONOMER | -
MNXR55229_i | 3 H(+) + acetyl-CoA(4-) + 3-hydroxyadipyl-CoA <=> CoA + 2-[(1R,6S)-1,6-dihydroxycyclohexa-2,4-dien-1-yl]acetyl-coA + 2 H2O | intracellular | - | MetaCyc_GH9U_263_MONOMER or MetaCyc_GH9U_399_MONOMER or MetaCyc_GH9U_1647_MONOMER or MetaCyc_GH9U_3186_MONOMER or MetaCyc_GH9U_3189_MONOMER | -
MNXR63213_i | CoA + 3-oxoadipyl-CoA(5-) <=> acetyl-CoA(4-) + succinyl-CoA | intracellular | 2.3.1.174 | MetaCyc_GH9U_386_MONOMER | -
MNXR64196_i | H2O + (S)-2,3,4,5-tetrahydrodipicolinate(2-) + succinyl-CoA <=> CoA + L-2-succinylamino-6-oxoheptanedioate(3-) | intracellular | 2.3.1.117 | MetaCyc_GH9U_2648_MONOMER | -
MNXR61980_i | CoA + O-succinyl-L-homoserinate(1-) <=> L-homoserine zwitterion + succinyl-CoA | intracellular | 2.3.1.46 | - | -
MNXR63852_i | H(+) + a [2-oxoglutarate dehydrogenase E2 protein] N6-dihydrolipoyl-L-lysine + succinyl-CoA <=> CoA + a [2-oxoglutarate dehydrogenase E2 protein] N6-S-succinyldihydrolipoyl-L-lysine | intracellular | 2.3.1.61 | MetaCyc_GH9U_2055_MONOMER | -
MNXR19607_i | 2 H(+) + a [2-oxoglutarate dehydrogenase E2 protein] N6-lipoyl-L-lysine + 2-oxoglutarate <=> a [2-oxoglutarate dehydrogenase E2 protein] N6-S-succinyldihydrolipoyl-L-lysine + CO(2) | intracellular | 1.2.4.2 | MetaCyc_GH9U_696_MONOMER or MetaCyc_GH9U_2521_MONOMER | -
MNXR63289_i | H(+) + 2-acetyllactate + an oxidized electron acceptor <=> CO(2) + butane-2,3-dione + AH2 | intracellular | - | - | -
succinate:acceptor oxidoreductase | AH2 + fumarate(2-) <=> succinate(2-) + an oxidized electron acceptor | intracellular | 1.3.99.1 | Intca_1201 or Intca_1202 or Intca_1203 or Intca_3158 or Intca_3163 or MetaCyc_GH9U_2079_MONOMER or MetaCyc_GH9U_3215_MONOMER or MetaCyc_GH9U_3218_MONOMER or MetaCyc_GH9U_3485_MONOMER or MetaCyc_GH9U_3510_MONOMER | -
MNXR62255_i | 2 H(+) + ascorbate + an oxidized electron acceptor <=> AH2 + Ascorbate radical | intracellular | - | - | -
hydrogen:(acceptor) oxidoreductase | AH2 <=> an oxidized electron acceptor + H2 | intracellular | 1.12.1.2, 1.12.2.1, 1.12.99.6 | MetaCyc_GH9U_410_MONOMER | -
MNXR63485_i | AH2 + poly(sulfide) macromolecule <=> poly(sulfide) macromolecule + hydrogen sulfide + an oxidized electron acceptor | intracellular | 1.97.1.3 | MetaCyc_GH9U_2868_MONOMER | -
MNXR37787_i | H(+) + poly(sulfide) macromolecule <=> elemental sulfur + hydrogen sulfide | intracellular | - | - | -
MNXR24790_i | elemental sulfur + glutathione <=> S-sulfanylglutathionate(1-) | intracellular | - | - | -
MNXR37333_i | 2 H(+) + 2 S-sulfanylglutathionate(1-) <=> bisorganyltrisulfane + hydrogen sulfide | intracellular | - | - | -
MNXR63990_i | 2 5'-deoxyadenosine + 2 L-methionine zwitterion + a [lipoyl-carrier protein] N6-lipoyl-L-lysine <=> 2 S-adenosyl-L-methionine + a [lipoyl-carrier protein] N6-octanoyl-L-lysine + 2 hydrogen sulfide | intracellular | 2.8.1.8 | MetaCyc_GH9U_2062_MONOMER or MetaCyc_GH9U_3645_MONOMER | -
MNXR63877_i | ATP + octanoate + lipoylprotein <=> diphosphate(3-) + AMP + a [lipoyl-carrier protein] N6-octanoyl-L-lysine | intracellular | - | - | -
MNXR63989_i | an octanoyl-[acp] + lipoylprotein <=> a [lipoyl-carrier protein] N6-octanoyl-L-lysine + holo-[acyl-carrier protein] | intracellular | 2.3.1.181 | MetaCyc_GH9U_2059_MONOMER | -
MNXR62756_i | a [glycine-cleavage complex H protein] N6-octanoyl-L-lysine + lipoylprotein <=> a [lipoyl-carrier protein] N6-octanoyl-L-lysine + glycine cleavage system lipoyl carrier | intracellular | 2.3.1.- | - | -
MNXR62757_i | holo-[acyl-carrier protein] + a [glycine-cleavage complex H protein] N6-octanoyl-L-lysine <=> an octanoyl-[acp] + glycine cleavage system lipoyl carrier | intracellular | 2.3.1.181 | MetaCyc_GH9U_2059_MONOMER | -
MNXR63794_i | H(+) + an octanoyl-[acp] + malonyl-CoA <=> CoA + CO(2) + a 3-oxo-decanoyl-[acp] | intracellular | 2.3.1.41 | MetaCyc_GH9U_2104_MONOMER | -
MNXR37882_i | CO(2) + a 3-oxo-decanoyl-[acp] + holo-[acyl-carrier protein] <=> an octanoyl-[acp] + a malonyl-[acp] | intracellular | 2.3.1.41 | - | -
MNXR23950_i | H(+) + NADH(2-) + a trans oct-2-enoyl-[acp] <=> an octanoyl-[acp] + NAD(+) | intracellular | 1.3.1.9 | - | -
MNXR61443_i | H(+) + NADH(2-) + 2-methylacetoacetyl-CoA(4-) <=> 2-methyl-3-hydroxybutyryl-CoA + NAD(+) | intracellular | 1.1.1.178 | MetaCyc_GH9U_2928_MONOMER | -
MNXR64201_i | H2O + 2-methylbut-2-enoyl-CoA <=> 2-methyl-3-hydroxybutyryl-CoA | intracellular | 4.2.1.17 | MetaCyc_GH9U_263_MONOMER or MetaCyc_GH9U_399_MONOMER or MetaCyc_GH9U_1647_MONOMER or MetaCyc_GH9U_3186_MONOMER or MetaCyc_GH9U_3189_MONOMER or MetaCyc_GH9U_385_MONOMER or MetaCyc_GH9U_595_MONOMER or MetaCyc_GH9U_1267_MONOMER or MetaCyc_GH9U_2438_MONOMER or MetaCyc_GH9U_2643_MONOMER or MetaCyc_GH9U_3266_MONOMER | -
MNXR63912_i | H(+) + NADH(2-) + L-glutamine residue <=> an ubiquinol + NAD(+) | intracellular | 1.6.5.3, 1.6.5.9 | MetaCyc_GH9U_2870_MONOMER | -
MNXR61961_i | beta-D-glucose + L-glutamine residue <=> an ubiquinol + D-glucono-1,5-lactone | intracellular | 1.1.5.2 | - | -
MNXR61449_i | 2 a reduced c-type cytochrome + L-glutamine residue <=> an ubiquinol + 2 ferricytochrome c | intracellular | 1.10.2.2 | - | -
MNXR62045_i | 5 H(+) + NADH(2-) + L-glutamine residue <=> 4 H(+) + an ubiquinol + NAD(+) | intracellular | 1.6.5.3 | MetaCyc_GH9U_730_MONOMER or MetaCyc_GH9U_732_MONOMER or MetaCyc_GH9U_2870_MONOMER or MetaCyc_GH9U_3073_MONOMER or MetaCyc_GH9U_700_MONOMER or MetaCyc_GH9U_702_MONOMER or MetaCyc_GH9U_704_MONOMER or MetaCyc_GH9U_706_MONOMER or MetaCyc_GH9U_707_MONOMER or MetaCyc_GH9U_708_MONOMER or MetaCyc_GH9U_709_MONOMER or MetaCyc_GH9U_710_MONOMER or MetaCyc_GH9U_711_MONOMER or MetaCyc_GH9U_712_MONOMER or MetaCyc_GH9U_713_MONOMER or MetaCyc_GH9U_724_MONOMER or MetaCyc_GH9U_726_MONOMER or MetaCyc_GH9U_729_MONOMER or MetaCyc_GH9U_3068_MONOMER | -
MNXR64189_i | succinate(2-) + L-glutamine residue <=> an ubiquinol + fumarate(2-) | intracellular | 1.3.5.1 | MetaCyc_GH9U_1218_MONOMER or MetaCyc_GH9U_1219_MONOMER or MetaCyc_GH9U_1220_MONOMER | -
MNXR63940_i | nitrite + H2O + L-glutamine residue <=> an ubiquinol + nitrate | intracellular | 1.7.99.4 | MetaCyc_GH9U_392_MONOMER or MetaCyc_GH9U_394_MONOMER or MetaCyc_GH9U_395_MONOMER or MetaCyc_GH9U_2867_MONOMER | -
MNXR63948_i | (S)-dihydroorotate + L-glutamine residue <=> an ubiquinol + orotate | intracellular | 1.3.5.2, 1.3.99.11 | MetaCyc_GH9U_1635_MONOMER or MetaCyc_GH9U_3123_MONOMER | -
MNXR63900_i | L-glutamine residue + sn-glycerol 3-phosphate(2-) <=> an ubiquinol + glycerone phosphate | intracellular | 1.1.5.3 | - | -
MNXR55516_i | Ubiquinone-8 + sn-glycerol 3-phosphate(2-) <=> ubiquinol-8 + glycerone phosphate | intracellular | 1.1.5.3, 1.1.99.5 | MetaCyc_GH9U_1000_MONOMER or MetaCyc_GH9U_3474_MONOMER | -
MNXR49865_i | glycerone phosphate + an electron-transfer-related quinol <=> an electron-transfer-related quinone + sn-glycerol 3-phosphate(2-) | intracellular | 1.1.5.3 | MetaCyc_GH9U_1000_MONOMER or MetaCyc_GH9U_3474_MONOMER | -
Glycerophosphodiester glycerophosphohydrolase | H2O + glycerol 1-phosphodiester <=> H(+) + sn-glycerol 3-phosphate(2-) + a primary alcohol | intracellular | 3.1.4.46 | MetaCyc_GH9U_1380_MONOMER or MetaCyc_GH9U_1698_MONOMER | -
MNXR61891_i | acceptor beta-D-glucuronoside + H2O <=> a primary alcohol + D-glucuronate | intracellular | 3.2.1.31 | - | -
MNXR62642_i | H2O + A + 2 dioxygen <=> 2 H(+) + 2 superoxide + a primary alcohol | intracellular | 1.17.3.2 | MetaCyc_GH9U_1509_MONOMER | -
Carboxylic-ester hydrolase | H(+) + fatty acid anion + a primary alcohol <=> carboxylic ester + H2O | intracellular | 3.1.1.1 | MetaCyc_GH9U_275_MONOMER or MetaCyc_GH9U_3622_MONOMER | -
MNXR62107_i | H2O + NAD(+) + a primary alcohol <=> H(+) + NADH(2-) + alkyl hydroperoxide | intracellular | 1.8.1.- | MetaCyc_GH9U_1067_MONOMER or MetaCyc_GH9U_3597_MONOMER | -
MNXR57437_i | A + alkyl hydroperoxide <=> 2 a primary alcohol | intracellular | 1.11.2.3 | MetaCyc_GH9U_1455_MONOMER or MetaCyc_GH9U_3292_MONOMER | -
primary_alcohol:NADP+ oxidoreductase | H(+) + aldehyde + NADPH <=> NADP(+) + a primary alcohol | intracellular | 1.1.1.2, 1.1.1.71 | MetaCyc_GH9U_1919_MONOMER | -
alkane,reduced-flavoprotein:oxygen oxidoreductase (RH-hydroxylating) | H2O + an oxidized flavoprotein + a primary alcohol <=> a reduced flavoprotein + A + dioxygen | intracellular | 1.14.14.1 | MetaCyc_GH9U_294_MONOMER or MetaCyc_GH9U_852_MONOMER | -
MNXR62547_i | A + alpha-D-galactose <=> H2O + alpha-D-galactoside | intracellular | 3.2.1.22 | MetaCyc_GH9U_3512_MONOMER | -
MNXR22215_i | 2 Fe(2+) + 2 dioxygen <=> 2 Fe(3+) + 2 superoxide | intracellular | - | - | -
MNXR62621_i | H(+) + Fe(2+) + hydrogen peroxide <=> Fe(3+) + H2O + hydroxyl | intracellular | - | - | -
MNXR62372_i | H(+) + 8-oxo-dGTP <=> dGTP(3-) + hydroxyl | intracellular | - | - | -
MNXR62371_i | H(+) + 8-oxo-GTP <=> GTP + hydroxyl | intracellular | - | - | -
MNXR24366_i | H2O + dGTP(3-) + an oxidized flavodoxin <=> a reduced flavodoxin + GTP | intracellular | - | - | -
MNXR24365_i | H2O + dATP + an oxidized flavodoxin <=> ATP + a reduced flavodoxin | intracellular | - | - | -
MNXR24363_i | H2O + dCTP(3-) + an oxidized flavodoxin <=> a reduced flavodoxin + CTP(3-) | intracellular | - | - | -
MNXR24364_i | H2O + an oxidized flavodoxin + dUTP(3-) <=> UTP (3-) + a reduced flavodoxin | intracellular | - | - | -
MNXR24870_i | diphosphate(3-) + a uridylylated PII protein <=> a PII protein + UTP (3-) | intracellular | 2.7.7.59 | MetaCyc_GH9U_2338_MONOMER | -
CTP:N-acylneuraminate cytidylyltransferase | diphosphate(3-) + CMP-N-acyl-beta-neuraminate <=> N-acylneuraminate + CTP(3-) | intracellular | 2.7.7.43 | MetaCyc_GH9U_1276_MONOMER or MetaCyc_GH9U_2683_MONOMER | -
MNXR63849_i | H(+) + diphosphate(3-) + CMP-N-acetyl-beta-neuraminate <=> CTP(3-) + N-acetylneuraminate | intracellular | 2.7.7.43 | - | -
MNXR61854_i | pyruvate + N-acetyl-alpha-D-mannosamine <=> N-acetylneuraminate | intracellular | 4.1.3.3 | MetaCyc_GH9U_2224_MONOMER | -
MNXR62044_i | H2O + N-acetyl-alpha-D-mannosamine + phosphoenolpyruvate <=> phosphate + N-acetylneuraminate | intracellular | 2.5.1.56 | MetaCyc_GH9U_1281_MONOMER or MetaCyc_GH9U_2685_MONOMER | -
MNXR63932_i | H(+) + a 1,2-diacylglycerol-3-phosphate + CTP(3-) <=> diphosphate(3-) + a CDP-2,3,4-saturated-diacylglycerol | intracellular | 2.7.7.41 | MetaCyc_GH9U_2306_MONOMER | -
MNXR62077_i | diphosphate(3-) + AMP + propanoyl-CoA <=> CoA + ATP + propionate | intracellular | 6.2.1.17 | MetaCyc_GH9U_2303_MONOMER | -
MNXR24017_i | diphosphate(3-) + a carboxy-adenylated-[ThiS sulfur-carrier protein] <=> a ThiS sulfur-carrier protein + ATP | intracellular | 2.7.7.73 | - | -
MNXR24802_i | 2-iminoacetate + 1-deoxy-D-xylulose 5-phosphate(2-) + a thiocarboxy-adenylated-[ThiS-Protein] <=> a ThiS sulfur-carrier protein + 2 H2O + (R,Z)- 2-(2-carboxy-4-methylthiazol-5(2H)-ylidene)ethyl phosphate | intracellular | 2.8.1.10 | - | -
MNXR62641_i | 2 H(+) + 2-Methyl-4-amino-5-hydroxymethylpyrimidine diphosphate + (R,Z)- 2-(2-carboxy-4-methylthiazol-5(2H)-ylidene)ethyl phosphate <=> diphosphate(3-) + CO(2) + thiamine(1+) monophosphate(2-) | intracellular | 2.5.1.3 | MetaCyc_GH9U_1430_MONOMER | -
MNXR63219_i | H(+) + a 2(R)-hydroperoxy fatty acid <=> CO(2) + H2O + fatty aldehyde | intracellular | - | - | -
MNXR64144_i | H2O + fatty aldehyde + NAD(+) <=> 2 H(+) + NADH(2-) + a 2,3,4-saturated fatty acid | intracellular | 1.2.1.- | MetaCyc_GH9U_300_MONOMER | -
MNXR61858_i | diphosphate(3-) + AMP + a 2,3,4-saturated fatty acyl CoA <=> CoA + ATP + a 2,3,4-saturated fatty acid | intracellular | 6.2.1.3 | MetaCyc_GH9U_387_MONOMER | -
MNXR22349_i | NADH(2-) + H2O <=> (6R)-6beta-hydroxy-1,4,5,6-tetrahydronicotinamide adenine dinucleotide | intracellular | - | - | -
MNXR22348_i | NADH(2-) + H2O <=> (6S)-6beta-hydroxy-1,4,5,6-tetrahydronicotinamide adenine dinucleotide | intracellular | - | - | -
Hydrogen:NAD+ oxidoreductase | H(+) + NADH(2-) <=> NAD(+) + H2 | intracellular | 1.12.1.2, 1.8.1.15 | MetaCyc_GH9U_410_MONOMER | -
MNXR63898_i | 2 H(+) + H2 + a menaquinone <=> 2 H(+) + a menaquinol | intracellular | 1.12.99.6 | MetaCyc_GH9U_410_MONOMER | -
MNXR62553_i | H2O + dinitrogen oxide + a menaquinone <=> 2 nitric oxide + a menaquinol | intracellular | 1.7.5.2 | MetaCyc_GH9U_304_MONOMER | -
MNXR52112_i | succinate(2-) + a menaquinone <=> a menaquinol + fumarate(2-) | intracellular | 1.3.5.4 | MetaCyc_GH9U_2079_MONOMER or MetaCyc_GH9U_3215_MONOMER or MetaCyc_GH9U_3218_MONOMER or MetaCyc_GH9U_3485_MONOMER or MetaCyc_GH9U_3510_MONOMER | -
MNXR63934_i | protoporphyrinogen(2-) + 3 a menaquinone <=> 3 a menaquinol + Protoporphyrin | intracellular | 1.3.5.3 | - | -
MNXR52452_i | a menaquinol + oxaloacetate <=> a menaquinone + (S)-malate | intracellular | 1.1.5.4 | - | -
MNXR52141_i | S-adenosyl-L-homocysteine + a menaquinone <=> a demethylmenaquinone + S-adenosyl-L-methionine | intracellular | 2.1.1.-, 2.1.1.163 | MetaCyc_GH9U_698_MONOMER | -
MNXR49698_i | S-adenosyl-L-homocysteine + a methylated methyl acceptor <=> S-adenosyl-L-methionine + a demethylated methyl acceptor | intracellular | 2.1.1.- | - | -
MNXR57540_i | H(+) + S-adenosyl-L-homocysteine + N1-methylguanine37 in tRNA <=> guanine37 in tRNA + S-adenosyl-L-methionine | intracellular | 2.1.1.228 | MetaCyc_GH9U_2331_MONOMER | -
MNXR21575_i | 2 S-adenosyl-L-methionine + adenine2503 in 23S rRNA <=> 2-methyladenine2503 in 23S rRNA + S-adenosyl-L-homocysteine + 5'-deoxyadenosine + L-methionine zwitterion | intracellular | 2.1.1.192 | MetaCyc_GH9U_2304_MONOMER | -
MNXR19339_i | S-adenosyl-L-homocysteine + a protein c-terminal s-farnesyl-l-cysteine methyl ester <=> S-adenosyl-L-methionine + a protein c-terminal S-farnesyl-L-cysteine | intracellular | 2.1.1.100 | MetaCyc_GH9U_3577_MONOMER | -
MNXR19361_i | H(+) + S-adenosyl-L-homocysteine + a protein L-β-isoaspartate α-methyl ester <=> S-adenosyl-L-methionine + a [protein]-L-β-isoaspartate | intracellular | 2.1.1.77 | MetaCyc_GH9U_2040_MONOMER | -
MNXR9219_i | 2 H(+) + S-adenosyl-L-methionine + cobalt-precorrin-7 <=> CO(2) + S-adenosyl-L-homocysteine + cobalt-precorrin-8x | intracellular | 2.1.1.196 | MetaCyc_GH9U_820_MONOMER | -
MNXR37818_i | cobalt-precorrin-8x <=> cobyrinate | intracellular | - | MetaCyc_GH9U_788_MONOMER | -
MNXR63614_i | 2 H2O + 2 ATP + 2 L-glutamine zwitterion + cobyrinate <=> 3 H(+) + 2 ADP + 2 L-glutamate + 2 phosphate + cob(II)yrinic acid a,c diamide(4-) | intracellular | 6.3.5.11 | MetaCyc_GH9U_516_MONOMER or MetaCyc_GH9U_1872_MONOMER or MetaCyc_GH9U_2611_MONOMER | -
MNXR62101_i | 3 H(+) + flavin mononucleotide + 2 cob(I)yrinate a,c-diamide <=> FMNH2 + 2 cob(II)yrinic acid a,c diamide(4-) | intracellular | 1.16.8.1 | - | -
MNXR63996_i | 2 H(+) + NADH(2-) + actinorhodin intermediate + dioxygen + flavin mononucleotide <=> actinorhodin + FMNH2 + NAD(+) | intracellular | - | - | -
MNXR23444_i | H(+) + NADH(2-) + FMNH2 + dioxygen <=> 5,6-dimethylbenzimidazole + D-erythrose 4-phosphate(2-) + unknown + NAD(+) | intracellular | 1.14.99.40 | - | -
NADH:acceptor oxidoreductase | H(+) + NADH(2-) + an oxidized electron acceptor <=> AH2 + NAD(+) | intracellular | 1.6.99.3, 1.6.99.5 | MetaCyc_GH9U_2870_MONOMER or MetaCyc_GH9U_701_MONOMER or MetaCyc_GH9U_703_MONOMER or MetaCyc_GH9U_621_MONOMER or MetaCyc_GH9U_705_MONOMER or MetaCyc_GH9U_725_MONOMER or MetaCyc_GH9U_727_MONOMER | -
MNXR62396_i | 2 H2O + chlorite + an oxidized electron acceptor <=> H(+) + perchlorate + AH2 | intracellular | 1.97.1.- | MetaCyc_GH9U_395_MONOMER | -
Chlorite:acceptor oxidoreductase | H(+) + H2O + chlorite + an oxidized electron acceptor <=> AH2 + chlorate | intracellular | 1.97.1.1 | - | -
(R)-2-hydroxy-acid:acceptor 2-oxidoreductase | pyruvate + AH2 <=> (R)-lactate + an oxidized electron acceptor | intracellular | 1.1.99.6 | MetaCyc_GH9U_2412_MONOMER | -
formate:acceptor oxidoreductase | H(+) + formate + an oxidized electron acceptor <=> CO(2) + AH2 | intracellular | 1.1.99.33 | MetaCyc_GH9U_129_MONOMER or MetaCyc_GH9U_2240_MONOMER | -
MNXR62055_i | H2O + 3-demethylubiquinol-8 + an oxidized electron acceptor <=> 5-methoxy-2-methyl-3-octaprenylhydroquinone + AH2 + dioxygen | intracellular | 1.14.-.- | - | -
MNXR36762_i | H(+) + 5-methoxy-2-methyl-3-octaprenylhydroquinone + S-adenosyl-L-homocysteine <=> S-adenosyl-L-methionine + 6-methoxy-2-octaprenylhydroquinone | intracellular | 2.1.1.201 | MetaCyc_GH9U_698_MONOMER | -
MNXR36761_i | H2O + NADP(+) + 6-methoxy-2-octaprenylhydroquinone <=> H(+) + 2-methoxy-6-(all-trans-octaprenyl)phenol + dioxygen + NADPH | intracellular | 1.14.13.- | - | -
superoxide:superoxide oxidoreductase | 2 H(+) + 2 superoxide <=> hydrogen peroxide + dioxygen | intracellular | 1.15.1.1 | MetaCyc_GH9U_197_MONOMER or MetaCyc_GH9U_3430_MONOMER | -
R09996 | dioxygen + dinitrogen <=> 2 nitric oxide | intracellular | - | - | -
MNXR62051_i | H2O + nitric oxide + ferricytochrome c <=> 2 H(+) + nitrite + a reduced c-type cytochrome | intracellular | 1.7.2.1 | MetaCyc_GH9U_3458_MONOMER | -
MNXR62050_i | H2O + 2 ferricytochrome c + dinitrogen oxide <=> 2 H(+) + 2 a reduced c-type cytochrome + 2 nitric oxide | intracellular | 1.7.2.5 | MetaCyc_GH9U_304_MONOMER | -
MNXR63083_i | 3 H(+) + a reduced c-type cytochrome + nitric oxide <=> ferricytochrome c + hydroxylamine | intracellular | 1.7.2.- | - | -
MNXR62554_i | H2O + 2 ferricytochrome c + dinitrogen <=> 2 H(+) + 2 a reduced c-type cytochrome + dinitrogen oxide | intracellular | 1.7.2.4 | - | -
MNXR61914_i | 2 H2O + 4 ferricytochrome c <=> 4 a reduced c-type cytochrome + dioxygen | intracellular | 1.9.3.1 | MetaCyc_GH9U_2026_MONOMER or MetaCyc_GH9U_2019_MONOMER or MetaCyc_GH9U_2025_MONOMER | -
MNXR61471_i | 7 H(+) + nitrite + 6 a reduced c-type cytochrome <=> NH4(+) + 2 H2O + 6 ferricytochrome c | intracellular | 1.7.2.2 | MetaCyc_GH9U_1900_MONOMER | -
MNXR61920_i | 2 H(+) + 2 a reduced c-type cytochrome + pyruvate <=> 2 ferricytochrome c + (R)-lactate | intracellular | 1.1.2.4 | MetaCyc_GH9U_840_MONOMER | -
MNXR61915_i | 2 H2O + 2 ferricytochrome c <=> 2 a reduced c-type cytochrome + hydrogen peroxide | intracellular | 1.11.1.5 | MetaCyc_GH9U_3471_MONOMER | -
MNXR24226_i | H(+) + NH4(+) <=> NH4(+) | intracellular | - | - | -
MNXR24109_i | H2O + [tRNAArg2]-adenosine34 <=> NH4(+) + [tRNAArg2]-inosine34 | intracellular | 3.5.4.- | MetaCyc_GH9U_407_MONOMER | -
R07641 | 2 H(+) + carbamoyl phosphate(2-) + 2 ADP + phosphate <=> NH4(+) + 2 ATP + bicarbonate | intracellular | 6.3.4.16, 6.3.5.5 | MetaCyc_GH9U_141_MONOMER or MetaCyc_GH9U_1633_MONOMER or MetaCyc_GH9U_1632_MONOMER | -
MNXR62080_i | H(+) + ADP + phosphate + (S)-methylmalonyl-CoA <=> ATP + bicarbonate + propanoyl-CoA | intracellular | 6.4.1.3 | MetaCyc_GH9U_1264_MONOMER | -
MNXR20175_i | H(+) + a carboxylated-biotinylated [BCCP dimer] + ADP + phosphate <=> ATP + bicarbonate + a biotinylated [BCCP dimer] | intracellular | 6.3.4.14 | MetaCyc_GH9U_1248_MONOMER | -